One subsystem of Lactobacillus rhamnosus strain WQ2 (Tjmoutinho/Lactobacillus), a genome-scale metabolic model of Lacticaseibacillus rhamnosus: 4 reactions and 2 genes.
The model file names no subsystems; reactions are grouped by the subsystem or pathway that their identifiers have in BiGG, VMH, KEGG or MetaCyc, so a group may be only a fragment of its pathway.

1. rxn04779, EC 3.5.4.-
   H2O + H+ + Cyromazine <-> NH3 + N-Cyclopropylammeline  (cytosol)
   Genes: 47715_._249_._peg_._1068

2. rxn04780, EC 3.5.4.-
   H2O + H+ + N-Cyclopropylammeline <-> NH3 + N-Cyclopropylammelide  (cytosol)
   Genes: 47715_._249_._peg_._1068

3. rxn04781, EC 3.5.4.-
   H2O + H+ + N-Cyclopropylammelide <-> Cyanuric acid + Cyclopropylamine  (cytosol)
   Genes: 47715_._249_._peg_._1068

4. biuret amidohydrolase, EC 3.5.1.84
   H2O + Biuret <-> NH3 + Allophanate  (cytosol)
   Genes: 47715_._249_._peg_._896

Subsystem: Atrazine degradation